# Glyoxylate and dicarboxylate metabolism - Streptococcus suis JS14 (serotype 14)
KEGG pathway sui00630
Organism: Streptococcus suis JS14 (serotype 14) (Prokaryotes > Bacteria > Bacilli > Streptococcus)
Derived from the reference map by orthology, which does not show that the pathway is active here.
Class: Metabolism > Carbohydrate metabolism

[Reactions]
Acetyl-CoA => Acetoacetyl-CoA. 2 Acetyl-CoA <=> CoA + Acetoacetyl-CoA (R00238, EC 2.3.1.9). Catalysed by acetyl-CoA C-acetyltransferase: SSUJS14_1611.
2-Phosphoglycolate => Glycolate. 2-Phosphoglycolate + H2O <=> Glycolate + Orthophosphate (R01334, EC 3.1.3.18). Catalysed by phosphoglycolate phosphatase: SSUJS14_1475.
Glycine => L-Serine. 5,10-Methylenetetrahydrofolate + Glycine + H2O <=> Tetrahydrofolate + L-Serine (R00945, EC 2.1.2.1). Catalysed by glycine hydroxymethyltransferase: glyA (SSUJS14_0933).
Glycine => Ammonia. Glycine + Tetrahydrofolate + NAD+ <=> 5,10-Methylenetetrahydrofolate + Ammonia + CO2 + NADH + H+ (R01221, EC 1.4.1.27). Catalysed by dihydrolipoyl dehydrogenase: SSUJS14_1796.
Acetyl-CoA + Oxaloacetate <=> Citrate. Citrate + CoA <=> Acetyl-CoA + H2O + Oxaloacetate (R00351, EC 2.3.3.5). Catalysed by 2-methylcitrate synthase: SSUJS14_1169.
Citrate <=> cis-Aconitate. Citrate <=> cis-Aconitate + H2O (R01325, EC 4.2.1.3). Catalysed by aconitate hydratase A / 2-methylisocitrate dehydratase: SSUJS14_1170.
cis-Aconitate <=> Isocitrate. Isocitrate <=> cis-Aconitate + H2O (R01900, EC 4.2.1.3). Catalysed by aconitate hydratase A / 2-methylisocitrate dehydratase: SSUJS14_1170.
L-Glutamate => L-Glutamine. ATP + L-Glutamate + Ammonia <=> ADP + Orthophosphate + L-Glutamine (R00253, EC 6.3.1.2). Catalysed by glutamine synthetase: SSUJS14_0157.
D-Glycerate => 2-Phospho-D-glycerate. D-Glycerate + ATP <=> 2-Phospho-D-glycerate + ADP (R08572, EC 2.7.1.165). Catalysed by glycerate 2-kinase: SSUJS14_1474.
4-Hydroxy-2-oxoglutarate <=> Pyruvate + Glyoxylate (R00470, EC 4.1.3.42). Catalysed by 2-dehydro-3-deoxyphosphogluconate aldolase / (4S)-4-hydroxy-2-oxoglutarate aldolase: SSUJS14_1131, SSUJS14_1189.
